Gut microbiome atlas model msp_0968c: Pyruvate metabolism
Organism: Veillonella magna (metagenomic species pangenome msp_0968c)
10 reactions.
The model file names no subsystems; reactions are grouped by the subsystem or pathway that their identifiers have in BiGG, VMH, KEGG or MetaCyc, so a group may be only a fragment of its pathway.

reaction | equation | compartment | EC | gene rule | PMID
(S)-Malate:NADP+ oxidoreductase(oxaloacetate-decarboxylating) | NAD + L-Malate <-> NADH + CO2 + Pyruvate | cytosol | 1.1.1.38, 1.1.1.39, 1.1.1.40, 4.1.1.3 | - | -
ATP:pyruvate,water phosphotransferase | H2O + ATP + Pyruvate -> Phosphate + AMP + Phosphoenolpyruvate + H+ | cytosol | 2.7.9.2 | - | -
NTP:pyruvate O2-phosphotransferase | Phosphoenolpyruvate + NDP -> Pyruvate + NTP | cytosol | 2.7.1.40 | - | -
Acetyl-CoA:formate C-acetyltransferase | CoA + Pyruvate -> Acetyl-CoA + Formate | cytosol | 2.3.1.54 | - | -
(S)-Malate:NADP+ oxidoreductase(oxaloacetate-decarboxylating) | NADP + L-Malate <-> NADPH + CO2 + Pyruvate | cytosol | 1.1.1.38, 1.1.1.39, 1.1.1.40, 4.1.1.3 | - | -
Oxaloacetate carboxy-lyase | Oxaloacetate + H+ -> CO2 + Pyruvate | cytosol | 4.1.1.3 | - | -
Acetyl adenylate:CoA ligase (AMP-forming) | CoA + Acetyl adenylate -> AMP + Acetyl-CoA | cytosol | 6.2.1.1 | - | -
Acetate:CoA ligase (AMP-forming) | PPi + Acetyl adenylate -> ATP + Acetate + H+ | cytosol | 6.2.1.1 | - | -
S-(2-Hydroxyacyl)glutathione hydrolase | H2O + (R)-S-Lactoylglutathione -> GSH + H+ + D-Lactate | cytosol | 3.1.2.6 | - | -
(R)-S-Lactoylglutathione methylglyoxal-lyase (isomerizing) | (R)-S-Lactoylglutathione -> GSH + 2-Oxopropanal | cytosol | 4.4.1.5 | - | -